# Alanine, aspartate and glutamate metabolism - Rhizobium sp. K102
KEGG pathway rhik00250
Organism: Rhizobium sp. K102 (Prokaryotes > Bacteria > Alphaproteobacteria > Rhizobium)
The steps and any description are KEGG's general ones. This genome's genes are matched to them by orthology.
Only part of this genome's gene assignments is listed here.
Class: Metabolism > Amino acid metabolism

Reactions:
L-Glutamate <=> Ammonia + 2-Oxoglutarate. L-Glutamate + NADP+ + H2O <=> 2-Oxoglutarate + Ammonia + NADPH + H+ (R00248, EC 1.4.1.13). Catalysed by glutamate synthase (NADPH) large chain: gltB (MHI61_26800); glutamate synthase (NADPH) small chain: MHI61_26805.
L-Glutamine + 2-Oxoglutarate => L-Glutamate. 2 L-Glutamate + NADP+ <=> L-Glutamine + 2-Oxoglutarate + NADPH + H+ (R00114, EC 1.4.1.13). Catalysed by glutamate synthase (NADPH) large chain: gltB; glutamate synthase (NADPH) small chain: MHI61_26805.
L-Glutamine => Ammonia + L-Glutamate. L-Glutamine + H2O <=> L-Glutamate + Ammonia (R00256, EC 3.5.1.2, 6.3.5.5). Catalysed by carbamoyl-phosphate synthase small subunit: carA (MHI61_08625); phosphoribosylformylglycinamidine synthase subunit PurQ / glutaminase: purQ (MHI61_12055).
L-Glutamine => Carbamoyl phosphate. 2 ATP + L-Glutamine + HCO3- + H2O <=> 2 ADP + Orthophosphate + L-Glutamate + Carbamoyl phosphate (R00575, EC 6.3.5.5). Catalysed by carbamoyl-phosphate synthase small subunit: carA.
(S)-1-Pyrroline-5-carboxylate <=> L-Glutamate. (S)-1-Pyrroline-5-carboxylate + NAD+ + 2 H2O <=> L-Glutamate + NADH + H+ (R00707, EC 1.2.1.88). Catalysed by RHH-type transcriptional regulator, proline utilization regulon repressor / proline dehydrogenase / delta 1-pyrroline-5-carboxylate dehydrogenase: putA (MHI61_28140).
(S)-1-Pyrroline-5-carboxylate <=> L-Glutamate. (S)-1-Pyrroline-5-carboxylate + NADP+ + 2 H2O <=> L-Glutamate + NADPH + H+ (R00708, EC 1.2.1.88). Catalysed by RHH-type transcriptional regulator, proline utilization regulon repressor / proline dehydrogenase / delta 1-pyrroline-5-carboxylate dehydrogenase: putA.
L-Aspartate <=> Oxaloacetate. L-Aspartate + 2-Oxoglutarate <=> Oxaloacetate + L-Glutamate (R00355, EC 2.6.1.1). Catalysed by aspartate aminotransferase: MHI61_27915.
L-Aspartate => Fumarate. L-Aspartate <=> Fumarate + Ammonia (R00490, EC 4.3.1.1). Catalysed by aspartate ammonia-lyase: MHI61_06095.
N6-(1,2-Dicarboxyethyl)-AMP => Fumarate. N6-(1,2-Dicarboxyethyl)-AMP <=> Fumarate + AMP (R01083, EC 4.3.2.2). Catalysed by adenylosuccinate lyase: purB (MHI61_12095).
N-(L-Arginino)succinate => Fumarate. N-(L-Arginino)succinate <=> Fumarate + L-Arginine (R01086, EC 4.3.2.1). Catalysed by argininosuccinate lyase: argH (MHI61_25635).
